One subsystem of lane122s000543_bin.1.p (franciscozorrilla/soil_auxo), a genome-scale metabolic model of an organism or community that the file does not name: 23 reactions and 25 genes.
The model file names no subsystems; reactions are grouped by the subsystem or pathway that their identifiers have in BiGG, VMH, KEGG or MetaCyc, so a group may be only a fragment of its pathway.

1. Alcohol dehydrogenase (ethanol, NADP), EC 1.1.1.1, 1.1.1.184, 1.1.1.2, 1.1.1.21, 1.1.1.71
   Ethanol + NADP+ ⇌ Acetaldehyde + H+ + NADPH  (cytosol)
   Genes: NODE_6_length_220677_cov_180_328903_190

2. Enolase, EC 4.2.1.11
   D-Glycerate 2-phosphate ⇌ H2O + Phosphoenolpyruvate  (cytosol)

3. Aldose 1-epimerase (glucose)
   D-Glucose (glc__bD_c) ⇌ D-Glucose (glc__D_c)  (cytosol)
   Genes: NODE_13_length_81004_cov_128_208608_30

4. GalMr_2
   Alpha D-glucose ⇌ D-Glucose  (cytosol)

5. Hexokinase (D-glucose:ATP), EC 2.7.1.1, 2.7.1.2
   ATP + D-Glucose → ADP + D-Glucose 6-phosphate + H+  (cytosol)
   Genes: NODE_6_length_220677_cov_180_328903_65 or NODE_7_length_217986_cov_104_538344_123

6. Glucose-6-phosphate phosphatase, EC 3.1.3.58, 3.1.3.9
   D-Glucose 6-phosphate + H2O → D-Glucose + Phosphate  (cytosol)

7. Glucose-6-phosphate isomerase, EC 5.3.1.9
   D-Glucose 6-phosphate ⇌ D-Fructose 6-phosphate  (cytosol)
   Genes: NODE_2_length_541724_cov_114_847661_340

8. Fructose 6-phosphate aldolase, EC 4.1.2
   D-Fructose 6-phosphate ⇌ Dihydroxyacetone + Glyceraldehyde 3-phosphate  (cytosol)

9. Fructose-bisphosphate aldolase, EC 4.1.2.13
   D-Fructose 1,6-bisphosphate ⇌ Dihydroxyacetone phosphate + Glyceraldehyde 3-phosphate  (cytosol)
   Genes: NODE_13_length_81004_cov_128_208608_51 or NODE_5_length_231463_cov_126_097054_201

10. Triose-phosphate isomerase, EC 5.3.1.1
   Dihydroxyacetone phosphate ⇌ Glyceraldehyde 3-phosphate  (cytosol)
   Genes: NODE_2_length_541724_cov_114_847661_333

11. Glyceraldehyde-3-phosphate dehydrogenase, EC 1.2.1.12, 1.2.1.59
   Glyceraldehyde 3-phosphate + NAD+ + Phosphate ⇌ 3-Phospho-D-glyceroyl phosphate + H+ + NADH  (cytosol)
   Genes: NODE_1_length_546875_cov_126_235881_322 or NODE_4_length_354103_cov_152_175837_141

12. Phosphoglycerate kinase, EC 2.7.2.3
   3-Phospho-D-glycerate + ATP ⇌ 3-Phospho-D-glyceroyl phosphate + ADP  (cytosol)
   Genes: NODE_2_length_541724_cov_114_847661_333

13. Glucose 6 phosphate isomerase, EC 5.3.1.9
   Beta D glucose 6 phosphate ⇌ D-Fructose 6-phosphate  (cytosol)

14. Phosphofructokinase, EC 2.7.1.11
   ATP + D-Fructose 6-phosphate → ADP + D-Fructose 1,6-bisphosphate + H+  (cytosol)
   Genes: NODE_13_length_81004_cov_128_208608_50

15. Fructose-bisphosphatase, EC 3.1.3.11
   D-Fructose 1,6-bisphosphate + H2O → D-Fructose 6-phosphate + Phosphate  (cytosol)
   Genes: NODE_2_length_541724_cov_114_847661_39 or NODE_5_length_231463_cov_126_097054_158

16. Glycine-cleavage complex, EC 1.8.1.4
   Dihydrolipolprotein H2S2X + NAD+ → H+ + Lipoylprotein S2X + NADH  (cytosol)
   Genes: NODE_1_length_546875_cov_126_235881_235 and NODE_1_length_546875_cov_126_235881_236

17. Glucokinase
   ATP + D-Glucose → ADP + Beta D glucose 6 phosphate + H+  (cytosol)

18. Pyruvate dehydrogenase, EC 1.2.1.51, 1.2.4.1, 1.8.1.4, 2.3.1.12
   CoA + NAD+ + Pyruvate → Acetyl-CoA + CO2 + NADH  (cytosol)
   Genes: (NODE_2_length_541724_cov_114_847661_487 and NODE_9_length_184793_cov_108_979623_92) or (NODE_3_length_444554_cov_152_577850_47 and NODE_3_length_444554_cov_152_577850_48)

19. Phosphoenolpyruvate carboxykinase (GTP), EC 4.1.1.32
   GTP + Oxaloacetate → CO2 + GDP + Phosphoenolpyruvate  (cytosol)
   Genes: NODE_1_length_546875_cov_126_235881_330

20. Phosphoglycerate mutase, EC 5.4.2.1, 5.4.2.11, 5.4.2.12
   D-Glycerate 2-phosphate ⇌ 3-Phospho-D-glycerate  (cytosol)
   Genes: NODE_13_length_81004_cov_128_208608_7 or NODE_3_length_444554_cov_152_577850_200 or NODE_9_length_184793_cov_108_979623_108

21. Pyruvate-ferredoxin oxidoreductase, EC 1.2.7.1, 1.2.7.11
   CoA + 2 Oxidized ferredoxin + Pyruvate → Acetyl-CoA + CO2 + 2 Reduced ferredoxin + H+  (cytosol)

22. 1,4-alpha-glucan branching enzyme (glycogen -> bglycogen), EC 2.4.1.18
   Glycogen C6H10O5 → Branching glycogen  (cytosol)
   Genes: NODE_2_length_541724_cov_114_847661_168

23. Glycogen debranching enzyme (bglycogen -> glycogen), EC 2.4.1.18
   Branching glycogen → Glycogen C6H10O5  (cytosol)
   Genes: NODE_2_length_541724_cov_114_847661_174

Genes: NODE_6_length_220677_cov_180_328903_190, NODE_13_length_81004_cov_128_208608_51, NODE_5_length_231463_cov_126_097054_201, NODE_2_length_541724_cov_114_847661_39, NODE_5_length_231463_cov_126_097054_158, NODE_13_length_81004_cov_128_208608_30, NODE_1_length_546875_cov_126_235881_322, NODE_4_length_354103_cov_152_175837_141, NODE_1_length_546875_cov_126_235881_235, NODE_1_length_546875_cov_126_235881_236, NODE_2_length_541724_cov_114_847661_168, NODE_2_length_541724_cov_114_847661_174, NODE_6_length_220677_cov_180_328903_65, NODE_7_length_217986_cov_104_538344_123, NODE_2_length_541724_cov_114_847661_487, NODE_9_length_184793_cov_108_979623_92, NODE_3_length_444554_cov_152_577850_47, NODE_3_length_444554_cov_152_577850_48, NODE_1_length_546875_cov_126_235881_330, NODE_13_length_81004_cov_128_208608_50, NODE_2_length_541724_cov_114_847661_340, NODE_2_length_541724_cov_114_847661_333, NODE_13_length_81004_cov_128_208608_7, NODE_3_length_444554_cov_152_577850_200, NODE_9_length_184793_cov_108_979623_108

Subsystem: Glycolysis / Gluconeogenesis